(5Z)-dodecenoate biosynthesis II in an organism or community that the file does not name
Subsystem of output_orthofinder_from_IAI1 (PaulineGHG/aucomana), a genome-scale metabolic model of an organism or community that the file does not name. It holds 5 reactions and 7 genes.

reaction | equation | compartment | EC | gene rule | PMID
beta-hydroxydecanoyl thioester dehydrase | a (2E)-dec-2-enoyl-[acp] <=> a (3Z)-dec-3-enoyl-[acp] | cytosol | - | UTI89_C1019 | -
3-oxoacyl-[acyl-carrier-protein] synthase I | a (3Z)-dec-3-enoyl-[acp] + a malonyl-[acp] + H+ => a (5Z)-3-oxododec-5-enoyl-[acp] + a soluble [acyl-carrier protein] + CO2 | cytosol | - | (UTI89_C1216) or (UTI89_C2608) or (UTI89_C1221) | -
3-oxoacyl-[acyl-carrier-protein] reductase | a (5Z)-3-oxododec-5-enoyl-[acp] + NADPH + H+ => a (3R,5Z)-3-hydroxydodec-5-enoyl-[acp] + NADP+ | cytosol | - | UTI89_C1218 | -
(3R)-hydroxymyristol acyl carrier protein dehydratase | a (3R,5Z)-3-hydroxydodec-5-enoyl-[acp] => H2O + a (2E,5Z)-dodeca-3,5-dienoyl-[acp] | cytosol | - | (UTI89_C1019) or (UTI89_C0195) | -
enoyl-[acyl-carrier-protein] reductase, NADH-dependent | a (2E,5Z)-dodeca-3,5-dienoyl-[acp] + NADH + H+ => NAD+ + a (5Z)-dodec-5-enoyl-[acp] | cytosol | - | UTI89_C1561 | -

Genes: UTI89_C1019, UTI89_C1216, UTI89_C2608, UTI89_C1221, UTI89_C1218, UTI89_C0195, UTI89_C1561